One subsystem of R_gnavus (DriesClose/Validation-PaRMMoSaHN), a genome-scale metabolic model of an organism or community that the file does not name: 14 reactions and 6 genes.

- UDP-glucose <-> UDP-galactose in the cytosol. UDPglucose 4-epimerase (EC 5.1.3.2), encoded by BPNJPA_06385.
- UDP-glucose + D-Galactose 1-phosphate <-> Glucose-1-phosphate + UDP-galactose in the cytosol. UDPglucose:alpha-D-galactose-1-phosphate uridylyltransferase (EC 2.7.7.12), encoded by BPNJPA_09715.
- Glucose-1-phosphate <-> D-glucose-6-phosphate in the cytosol. alpha-D-Glucose 1-phosphate 1,6-phosphomutase (EC 5.4.2.2, 2.7.5.1), encoded by BPNJPA_02975.
- Glucose-1-phosphate <-> beta-D-Glucose 6-phosphate in the cytosol. alpha-D-glucose 1,6-phosphomutase (EC 5.4.2.2, 2.7.5.1), encoded by BPNJPA_02975.
- UDP-N-acetylglucosamine <-> UDP-N-acetyl-D-galactosamine in the cytosol. UDP-N-acetyl-D-glucosamine 4-epimerase (EC 5.1.3.7), encoded by BPNJPA_06385.
- Ribose 1-phosphate <-> ribose-5-phosphate in the cytosol. D-Ribose 1,5-phosphomutase (EC 5.4.2.7, 2.7.5.6), encoded by BPNJPA_00425 or BPNJPA_02975.
- D-Glucose <-> beta-D-Glucose in the cytosol. D-glucose 1-epimerase (EC 5.1.3.3), encoded by BPNJPA_14865.
- dTDPglucose <-> dTDP-galactose in the cytosol. dTDPglucose 4-epimerase (EC 5.1.3.2), encoded by BPNJPA_06385.
- alpha-D-Hexose 1-phosphate <-> alpha-D-Hexose 6-phosphate in the cytosol. alpha-D-Hexose 1-phosphate 1,6-phosphomutase (EC 5.4.2.2, 2.7.5.1), encoded by BPNJPA_02975.
- beta D-Galactose <-> Galactose in the cytosol. aldose-1-epimerase (EC 5.1.3.3), encoded by BPNJPA_14865.
- ATP + Galactose -> H+ + ADP + D-Galactose 1-phosphate in the cytosol. ATP:D-galactose 1-phosphotransferase (EC 2.7.1.6), encoded by BPNJPA_09710.
- Ribose 1-phosphate <-> alpha-D-Ribose 5-phosphate in the cytosol. D-Ribose 1,5-phosphomutase (EC 5.4.2.7, 2.7.5.6), encoded by BPNJPA_00425 or BPNJPA_02975.
- ATP + beta D-Galactose -> H+ + ADP + D-Galactose 1-phosphate in the cytosol. ATP:D-galactose 1-phosphotransferase (EC 2.7.1.6), encoded by BPNJPA_09710.
- ATP + alpha-D-Galactose -> H+ + ADP + D-Galactose 1-phosphate in the cytosol. ATP:D-galactose 1-phosphotransferase (EC 2.7.1.6), encoded by BPNJPA_09710.

Genes: BPNJPA_06385, BPNJPA_09715, BPNJPA_02975, BPNJPA_00425, BPNJPA_09710, BPNJPA_14865

Subsystem: D-galactose degradation I (Leloir pathway)